A KEGG organism pathway
Organism: Rickettsia rickettsii Hino (Prokaryotes > Bacteria > Alphaproteobacteria > Rickettsia)
Genes are placed on KEGG's reference pathway by orthology. The organism may not use every step.

[Reactions]
* Glycine => L-Serine. 5,10-Methylenetetrahydrofolate + Glycine + H2O <=> Tetrahydrofolate + L-Serine (R00945, EC 2.1.2.1). Catalysed by glycine hydroxymethyltransferase: glyA (RPJ_06310).
* Oxaloacetate => (S)-Malate. (S)-Malate + NAD+ <=> Oxaloacetate + NADH + H+ (R00342, EC 1.1.1.37). Catalysed by malate dehydrogenase: RPJ_02910.
* (2R)-3-Sulfolactate => 3-Sulfopyruvate. (2R)-3-Sulfolactate + NAD+ <=> 3-Sulfopyruvate + NADH + H+ (R07136, EC 1.1.1.37). Catalysed by malate dehydrogenase: RPJ_02910.
* L-Serine => 5,10-Methylenetetrahydromethanopterin. L-Serine + 5,6,7,8-Tetrahydromethanopterin <=> 5,10-Methylenetetrahydromethanopterin + Glycine + H2O (R09099, EC 2.1.2.1). Catalysed by glycine hydroxymethyltransferase: glyA.

This pathway is Methane metabolism - Rickettsia rickettsii Hino.
KEGG pathway rrn00680
Class: Metabolism > Energy metabolism
